Amino sugar and nucleotide sugar metabolism in Lactobacillus crispatus
Subsystem of Lactobacillus crispatus strain UMNLC22 (Tjmoutinho/Lactobacillus), a genome-scale metabolic model of Lactobacillus crispatus. It holds 13 reactions and 10 genes.
The model file names no subsystems; reactions are grouped by the subsystem or pathway that their identifiers have in BiGG, VMH, KEGG or MetaCyc, so a group may be only a fragment of its pathway.

1. CDP-3,6-dideoxy-D-glucose 2-epimerase (rxn02975_c), EC 5.1.3.10
   CDPparatose ⇌ CDPtyvelose  (cytosol)
   Genes: 47770__SBML_DOTVSBML_DOT__peg_._336

2. N-Acetyl-D-glucosamine-6-phosphate amidohydrolase (rxn01484_c), EC 3.5.1.25
   H2O + N-Acetyl-D-glucosamine 6-phosphate ⇌ Acetate + D-Glucosamine phosphate  (cytosol)
   Genes: 47770__SBML_DOTVSBML_DOT__peg_._966

3. D-glucosamine-6-phosphate aminohydrolase (ketol isomerizing) (rxn00552_c), EC 3.5.99.6
   H2O + D-Glucosamine phosphate → NH3 + D-fructose-6-phosphate  (cytosol)
   Genes: 47770__SBML_DOTVSBML_DOT__peg_._1976

4. D-Glucosamine 1-phosphate 1,6-phosphomutase (rxn01485_c), EC 5.4.2.10
   D-Glucosamine1-phosphate ⇌ D-Glucosamine phosphate  (cytosol)
   Genes: 47770__SBML_DOTVSBML_DOT__peg_._100

5. UTP:alpha-D-xylose-1-phosphate uridylyltransferase (rxn01074_c), EC 2.7.7.11
   UTP + alpha-D-Xylose 1-phosphate ⇌ PPi + H+ + UDP-xylose  (cytosol)
   Genes: 47770__SBML_DOTVSBML_DOT__peg_._283

6. UDP-N-acetylmuramate:NADP+ oxidoreductase (rxn02285_c), EC 1.1.1.158, 1.3.1.98
   NADP + UDP-MurNAc ⇌ NADPH + H+ + UDP-N-acetylglucosamine enolpyruvate  (cytosol)
   Genes: 47770__SBML_DOTVSBML_DOT__peg_._93

7. Phosphoenolpyruvate:UDP-N-acetyl-D-glucosamine 1-carboxyvinyl-transferase (rxn00461_c), EC 2.5.1.7
   UDP-N-acetylglucosamine + Phosphoenolpyruvate ⇌ Phosphate + UDP-N-acetylglucosamine enolpyruvate  (cytosol)
   Genes: 47770__SBML_DOTVSBML_DOT__peg_._846

8. Acetyl-CoA:D-glucosamine-1-phosphate N-acetyltransferase (rxn03638_c), EC 2.3.1.157
   Acetyl-CoA + D-Glucosamine1-phosphate → CoA + H+ + N-Acetyl-D-glucosamine1-phosphate  (cytosol)
   Genes: 47770__SBML_DOTVSBML_DOT__peg_._836 and 47770__SBML_DOTVSBML_DOT__peg_._836

9. UTP:N-acetyl-alpha-D-glucosamine-1-phosphate uridylyltransferase (rxn00293_c), EC 2.7.7.23
   UTP + N-Acetyl-D-glucosamine1-phosphate ⇌ PPi + UDP-N-acetylglucosamine  (cytosol)
   Genes: 47770__SBML_DOTVSBML_DOT__peg_._836 and 47770__SBML_DOTVSBML_DOT__peg_._836

10. UDP-N-acetyl-D-glucosamine 2-epimerase (rxn00292_c), EC 3.2.1.183, 5.1.3.14
   H2O + UDP-N-acetylglucosamine → UDP + N-Acetyl-D-mannosamine  (cytosol)
   Genes: 47770__SBML_DOTVSBML_DOT__peg_._336

11. UDP-N-acetyl-D-glucosamine 4-epimerase (rxn00295_c), EC 5.1.3.2, 5.1.3.7
   UDP-N-acetylglucosamine ⇌ UDP-N-acetyl-D-galactosamine  (cytosol)
   Genes: 47770__SBML_DOTVSBML_DOT__peg_._595

12. UDP-N-acetyl-D-glucosamine 2-epimerase (rxn00297_c), EC 5.1.3.14
   UDP-N-acetylglucosamine ⇌ UDP-N-acetyl-D-mannosamine  (cytosol)
   Genes: 47770__SBML_DOTVSBML_DOT__peg_._336

13. ATP:D-galacturonate 1-phosphotransferase (rxn01455_c), EC 2.7.1.44
   ATP + D-Galacturonate ⇌ ADP + H+ + D-Galacturonate 1-phosphate  (cytosol)
   Genes: 47770__SBML_DOTVSBML_DOT__peg_._1544